Retinol metabolism in Mesorhizobium ciceri bv. biserrulae (strain HAMBI 2942 / LMG 23838 / WSM1271)
Subsystem of Path2Models BMID000000140976, a genome-scale metabolic model of Mesorhizobium ciceri bv. biserrulae (strain HAMBI 2942 / LMG 23838 / WSM1271). It holds 3 reactions and 6 genes.
The model assigns no subsystems; reactions are grouped by the KEGG pathway of their KEGG reaction, so a group may be only a fragment of its pathway. Arrows are two-way because the pipeline did not curate directions.

- H(+) + NADH(2-) + retinal ⇌ all-trans-retinol + NAD(+) in the intracellular. retinol:NAD+ oxidoreductase (EC 1.1.1.1, 1.1.1.105), encoded by Mesci_2060 or Mesci_3451 or Mesci_4169. KEGG R02124.
- H(+) + retinal + NADPH ⇌ all-trans-retinol + NADP(+) in the intracellular. retinol: NADP+ oxidoreductase (EC 1.1.1.-, 1.1.1.105, 1.1.1.300), encoded by Mesci_2060 or Mesci_3451 or Mesci_4169. KEGG R08379.
- H2O + all-trans-retinyl palmitate ⇌ H(+) + palmitate + all-trans-retinol in the intracellular. retinyl-palmitate palmitohydrolase (EC 3.1.1.-, 3.1.1.1, 3.1.1.13, 3.1.1.21, 3.1.1.3, 3.1.1.64), encoded by MetaCyc_GHQ5_1455_MONOMER or MetaCyc_GHQ5_5411_MONOMER or MetaCyc_GHQ5_5449_MONOMER. KEGG R02368.

Genes: Mesci_2060, Mesci_3451, Mesci_4169, MetaCyc_GHQ5_1455_MONOMER, MetaCyc_GHQ5_5411_MONOMER, MetaCyc_GHQ5_5449_MONOMER